KBase model GCF_000264455.2: Riboflavin metabolism
Organism: Tistrella mobilis KA081020-065
9 reactions and 9 genes.
The model file names no subsystems; reactions are grouped by the subsystem or pathway that their identifiers have in BiGG, VMH, KEGG or MetaCyc, so a group may be only a fragment of its pathway.

reaction | equation | compartment | EC | gene rule | PMID
rxn05040_c0: D-ribulose 5-phosphate formate-lyase (L-3,4-dihydroxybutan-2-one 4-phosphate-forming) | D-Ribulose5-phosphate -> Formate + H+ + 3-4-dihydroxy-2-butanone4-phosphate | cytosol | 4.1.99.12 | TMO_RS17290 and TMO_RS10245 and TMO_RS09160 | -
rxn03080_c0: 5-amino-6-(D-ribitylamino)uracil butanedionetransferase | 4--1-D-Ribitylamino-5-aminouracil + 3-4-dihydroxy-2-butanone4-phosphate <-> 2 H2O + Phosphate + H+ + 6-7-Dimethyl-8--1-D-ribityllumazine | cytosol | 2.5.1.78 | TMO_RS02465 and TMO_RS09155 | -
rxn00048_c0: 6,7-Dimethyl-8-(1-D-ribityl)lumazine:6,7-dimethyl-8-(1-D-ribityl)lumazine 2,3-butanediyltransferase | H+ + 2 6-7-Dimethyl-8--1-D-ribityllumazine -> Riboflavin + 4--1-D-Ribitylamino-5-aminouracil | cytosol | 2.5.1.9 | TMO_RS09165 | -
rxn00392_c0: ATP:riboflavin 5'-phosphotransferase | ATP + Riboflavin <-> ADP + FMN + H+ | cytosol | 2.7.1.26 | TMO_RS14575 | -
rxn00122_c0: ATP:FMN adenylyltransferase | ATP + FMN -> PPi + FAD | cytosol | 2.7.7.2 | TMO_RS14575 | -
rxn00300_c0: GTP 7,8-8,9-dihydrolase (diphosphate-forming) | 3 H2O + GTP -> PPi + Formate + 3 H+ + 2,5-Diamino-6-(5'-phosphoribosylamino)-4-pyrimidineone | cytosol | 3.5.4.25 | TMO_RS17290 and TMO_RS10245 and TMO_RS09160 | -
rxn02475_c0: 2,5-Diamino-6-hydroxy-4-(5-phosphoribosylamino)-pyrimidine 2-aminohydrolase | H2O + H+ + 2,5-Diamino-6-(5'-phosphoribosylamino)-4-pyrimidineone -> NH3 + 5-Amino-6--5-phosphoribosylaminouracil | cytosol | 3.5.4.26 | TMO_RS09170 and TMO_RS17305 | -
rxn02474_c0: 5-amino-6-(5-phosphoribitylamino)uracil:NADP+ 1'-oxidoreductase | NADP + 5-Amino-6--5-phosphoribitylaminouracil <-> NADPH + H+ + 5-Amino-6--5-phosphoribosylaminouracil | cytosol | 1.1.1.193 | TMO_RS09170 and TMO_RS17305 | -
rxn05039_c0: pyrimidine phosphatase | H2O + 5-Amino-6--5-phosphoribitylaminouracil -> Phosphate + 4--1-D-Ribitylamino-5-aminouracil | cytosol | 3.1.3.-, 3.1.3.104 | - | -

Genes: TMO_RS17290, TMO_RS10245, TMO_RS09160, TMO_RS14575, TMO_RS02465, TMO_RS09155, TMO_RS09165, TMO_RS09170, TMO_RS17305